iGC535_HCO3High (cristalzucsd/Nitrosomonaseuropaea): Alanine and Aspartate Metabolism
Organism: an organism or community that the file does not name
5 reactions and 6 genes.
The model file names no subsystems; reactions are grouped by the subsystem or pathway that their identifiers have in BiGG, VMH, KEGG or MetaCyc, so a group may be only a fragment of its pathway.

- L-Alanine ⇌ D-Alanine in the cytosol. Alanine racemase (EC 5.1.1.1), encoded by ALW85_RS07420.
- 2-Oxoglutarate + L-Alanine ⇌ L-Glutamate + Pyruvate in the cytosol. L-alanine transaminase (EC 2.6.1.2), encoded by ALW85_RS12345.
- 2-Oxoglutarate + L-Aspartate ⇌ L-Glutamate + Oxaloacetate in the cytosol. Aspartate transaminase (EC 2.6.1.1), encoded by ALW85_RS04105.
- L-Aspartate + ATP + L-Glutamine + H2O → AMP + L-Asparagine + L-Glutamate + H+ + Diphosphate in the cytosol. Asparagine synthase (glutamine-hydrolysing) (EC 6.3.5.4), encoded by ALW85_RS09355 and ALW85_RS05850.
- L-Aspartate → Fumarate + Ammonium in the cytosol. L-aspartase (EC 4.3.1.1), encoded by ALW85_RS11935.

Genes: ALW85_RS07420, ALW85_RS12345, ALW85_RS09355, ALW85_RS05850, ALW85_RS11935, ALW85_RS04105